ecModel (SysBioChalmers/EnzymeConstrained_humanModels): Nucleotide metabolism
Organism: Homo sapiens
175 reactions and 114 genes.
The model file names no subsystems; reactions are grouped by the subsystem or pathway that their identifiers have in BiGG, VMH, KEGG or MetaCyc, so a group may be only a fragment of its pathway.

- ATP [mitochondria] + H2O [mitochondria] + 6.69344e-07 prot_Q9BY32 [extracellular] => AMP [mitochondria] + PPi [mitochondria]. (No1), encoded by ITPA.
- ADP + H2O => pmet_HMR_3999 in the extracellular. (arm), encoded by ENTPD1 or ENTPD3 or ENTPD8.
- ATP [cytosol] + thymidine [cytosol] + 9.85028e-07 prot_P04183 [extracellular] => ADP [cytosol] + dTMP [cytosol]. (No1), encoded by TK1.
- H2O + UTP => pmet_HMR_4061 in the extracellular. (arm), encoded by ENTPD1 or ENTPD3 or ENTPD8.
- GTP + H2O => pmet_HMR_4136 in the extracellular. (arm), encoded by ENTPD2 or DNM2 or DNM1L or EEF1A2 or DNM1 or ENTPD1 or EFL1 or EEF1A1 or GFM2 or EEF2 or ENTPD3 or GFM1 or CANT1 or TUFM or ENTPD5 or ENTPD8 or ENTPD4 or ENTPD6 or DNM3.
- ATP + cytidine => pmet_HMR_4180 in the cytosol. (arm), encoded by UCK1 or UCK2 or UCKL1.
- ATP + sulfate => pmet_HMR_4185 in the cytosol. (arm), encoded by PAPSS1 or PAPSS2.
- adenylyl sulfate + ATP => pmet_HMR_4186 in the cytosol. (arm), encoded by PAPSS1 or PAPSS2.
- H2O + IDP => pmet_HMR_4342 in the extracellular. (arm), encoded by ENTPD2 or ENTPD1 or ENTPD3 or CANT1 or ENTPD5 or ENTPD8 or ENTPD4 or ENTPD6.
- ATP [mitochondria] + thymidine [mitochondria] + 9.85028e-07 prot_O00142 [extracellular] => ADP [mitochondria] + dTMP [mitochondria]. (No1), encoded by TK2.
- ATP [mitochondria] + deoxyguanosine [mitochondria] + 9.25926e-05 prot_Q16854 [extracellular] => ADP [mitochondria] + dGMP [mitochondria]. (No1), encoded by DGUOK.
- ATP [cytosol] + deoxyadenosine [cytosol] + 1.54321e-06 prot_P00813 [extracellular] => ADP [cytosol] + dAMP [cytosol]. (No1), encoded by ADA.
- dAMP [cytosol] + dATP [cytosol] + 3.15836e-07 prot_Q9Y6K8 [extracellular] => 2 dADP [cytosol]. (reversible) (No1), encoded by AK5.
- 2 dADP [cytosol] + 3.15836e-07 prot_Q9Y6K8 [extracellular] => dAMP [cytosol] + dATP [cytosol]. (No1), encoded by AK5.
- 0.3 dATP + 0.2 dCTP + 0.2 dGTP + 0.3 dTTP => pmet_HMR_7160 in the cytosol. (arm), encoded by REV3L or POLA2 or POLQ or POLD1 or POLB or POLD3 or POLE2 or POLI or POLA1 or POLD2 or RFC5 or TENT4A or POLE4 or POLK or POLM or POLN or MYBBP1A or POLG or POLE3 or POLL or POLH or POLD4 or POLE or POLG2.
- dATP [cytosol] + UMP [cytosol] + 1.47754e-06 prot_P30085 [extracellular] => dADP [cytosol] + UDP [cytosol]. (reversible) (No1), encoded by CMPK1.
- dADP [cytosol] + UDP [cytosol] + 1.47754e-06 prot_P30085 [extracellular] => dATP [cytosol] + UMP [cytosol]. (No1), encoded by CMPK1.
- dATP [cytosol] + dCMP [cytosol] + 3.80518e-06 prot_P30085 [extracellular] => dADP [cytosol] + dCDP [cytosol]. (reversible) (No1), encoded by CMPK1.
- dADP [cytosol] + dCDP [cytosol] + 1.47754e-06 prot_P30085 [extracellular] => dATP [cytosol] + dCMP [cytosol]. (No1), encoded by CMPK1.
- CMP [cytosol] + dATP [cytosol] + 2.13675e-06 prot_P30085 [extracellular] => CDP [cytosol] + dADP [cytosol]. (reversible) (No1), encoded by CMPK1.
- CDP [cytosol] + GDP [cytosol] + 7.30994e-06 prot_P30085 [extracellular] => CMP [cytosol] + GTP [cytosol]. (No1), encoded by CMPK1.
- ADP [cytosol] + CDP [cytosol] + 1.47754e-06 prot_P30085 [extracellular] => ATP [cytosol] + CMP [cytosol]. (No1), encoded by CMPK1.
- 0.18 ADP [cytosol] + 0.3 CDP [cytosol] + 0.34 GDP [cytosol] + 0.18 UDP [cytosol] + 3.7037e-06 prot_Q8TCS8 [extracellular] => Pi [cytosol] + RNA [cytosol]. (No1), encoded by PNPT1.
- H2O + RNA => pmet_HMR_7164 in the cytosol. (arm), encoded by RAD1 or RAD9A or TREX2.
- CDP [cytosol] + UDP [cytosol] + 1.47754e-06 prot_P30085 [extracellular] => CTP [cytosol] + UMP [cytosol]. (No1), encoded by CMPK1.
- CTP [cytosol] + UMP [cytosol] + 1.47754e-06 prot_P30085 [extracellular] => CDP [cytosol] + UDP [cytosol]. (reversible) (No1), encoded by CMPK1.
- CDP [cytosol] + dGDP [cytosol] + 1.47754e-06 prot_P30085 [extracellular] => CMP [cytosol] + dGTP [cytosol]. (No1), encoded by CMPK1.
- dGTP [cytosol] + UMP [cytosol] + 1.47754e-06 prot_P30085 [extracellular] => dGDP [cytosol] + UDP [cytosol]. (reversible) (No1), encoded by CMPK1.
- dGDP [cytosol] + UDP [cytosol] + 1.47754e-06 prot_P30085 [extracellular] => dGTP [cytosol] + UMP [cytosol]. (No1), encoded by CMPK1.
- CMP [cytosol] + dGTP [cytosol] + 2.13675e-06 prot_P30085 [extracellular] => CDP [cytosol] + dGDP [cytosol]. (reversible) (No1), encoded by CMPK1.
- CDP [cytosol] + dCDP [cytosol] + 1.47754e-06 prot_P30085 [extracellular] => CTP [cytosol] + dCMP [cytosol]. (No1), encoded by CMPK1.
- CTP [cytosol] + dCMP [cytosol] + 3.80518e-06 prot_P30085 [extracellular] => CDP [cytosol] + dCDP [cytosol]. (reversible) (No1), encoded by CMPK1.
- 2 CDP [cytosol] + 1.47754e-06 prot_P30085 [extracellular] => CMP [cytosol] + CTP [cytosol]. (No1), encoded by CMPK1.
- CMP [cytosol] + CTP [cytosol] + 2.13675e-06 prot_P30085 [extracellular] => 2 CDP [cytosol]. (reversible) (No1), encoded by CMPK1.
- CDP [cytosol] + UDP [cytosol] + 1.47754e-06 prot_P30085 [extracellular] => CMP [cytosol] + UTP [cytosol]. (No1), encoded by CMPK1.
- UMP [cytosol] + UTP [cytosol] + 1.47754e-06 prot_P30085 [extracellular] => 2 UDP [cytosol]. (reversible) (No1), encoded by CMPK1.
- dCMP [cytosol] + UTP [cytosol] + 3.80518e-06 prot_P30085 [extracellular] => dCDP [cytosol] + UDP [cytosol]. (reversible) (No1), encoded by CMPK1.
- dCDP [cytosol] + H2O [cytosol] + 2.98686e-05 prot_Q9H773 [extracellular] => dCMP [cytosol] + Pi [cytosol]. (No1), encoded by DCTPP1.
- dCMP [cytosol] + H2O [cytosol] + 2.89352e-07 prot_P32321 [extracellular] => dUMP [cytosol] + NH3 [cytosol]. (No1), encoded by DCTD.
- ATP [cytosol] + dUMP [cytosol] + 5.78704e-05 prot_P23919 [extracellular] => ADP [cytosol] + dUDP [cytosol]. (reversible) (No1), encoded by DTYMK.
- dUDP [cytosol] + H2O [cytosol] + 4.2735e-06 prot_P33316 [extracellular] => dUMP [cytosol] + Pi [cytosol]. (No1), encoded by DUT.
- ADP [cytosol] + dUDP [cytosol] + 5.78704e-05 prot_P23919 [extracellular] => ATP [cytosol] + dUMP [cytosol]. (No1), encoded by DTYMK.
- dCMP [cytosol] + dGTP [cytosol] + 3.80518e-06 prot_P30085 [extracellular] => dCDP [cytosol] + dGDP [cytosol]. (reversible) (No1), encoded by CMPK1.
- dCDP [cytosol] + UDP [cytosol] + 1.47754e-06 prot_P30085 [extracellular] => dCTP [cytosol] + UMP [cytosol]. (No1), encoded by CMPK1.
- dCTP [cytosol] + UMP [cytosol] + 1.47754e-06 prot_P30085 [extracellular] => dCDP [cytosol] + UDP [cytosol]. (reversible) (No1), encoded by CMPK1.
- dCDP [cytosol] + dGDP [cytosol] + 1.47754e-06 prot_P30085 [extracellular] => dCMP [cytosol] + dGTP [cytosol]. (No1), encoded by CMPK1.
- dCMP [cytosol] + dCTP [cytosol] + 3.80518e-06 prot_P30085 [extracellular] => 2 dCDP [cytosol]. (reversible) (No1), encoded by CMPK1.
- 2 dCDP [cytosol] + 1.47754e-06 prot_P30085 [extracellular] => dCMP [cytosol] + dCTP [cytosol]. (No1), encoded by CMPK1.
- dCMP [cytosol] + GTP [cytosol] + 5.62303e-06 prot_Q9Y6K8 [extracellular] => dCDP [cytosol] + GDP [cytosol]. (reversible) (No1), encoded by AK5.
- dCDP [cytosol] + UDP [cytosol] + 1.47754e-06 prot_P30085 [extracellular] => dCMP [cytosol] + UTP [cytosol]. (No1), encoded by CMPK1.
- CMP [cytosol] + UTP [cytosol] + 2.13675e-06 prot_P30085 [extracellular] => CDP [cytosol] + UDP [cytosol]. (reversible) (No1), encoded by CMPK1.
- CDP [cytosol] + dADP [cytosol] + 1.47754e-06 prot_P30085 [extracellular] => CMP [cytosol] + dATP [cytosol]. (No1), encoded by CMPK1.
- CDP [cytosol] + dCDP [cytosol] + 1.47754e-06 prot_P30085 [extracellular] => CMP [cytosol] + dCTP [cytosol]. (No1), encoded by CMPK1.
- CMP [cytosol] + dCTP [cytosol] + 2.13675e-06 prot_P30085 [extracellular] => CDP [cytosol] + dCDP [cytosol]. (reversible) (No1), encoded by CMPK1.
- dCDP [cytosol] + GDP [cytosol] + 7.30994e-06 prot_Q9Y6K8 [extracellular] => dCMP [cytosol] + GTP [cytosol]. (No1), encoded by AK5.
- GTP [cytosol] + UMP [cytosol] + 1.47754e-06 prot_P30085 [extracellular] => GDP [cytosol] + UDP [cytosol]. (reversible) (No1), encoded by CMPK1.
- ATP [cytosol] + deoxyuridine [cytosol] + 5.24109e-05 prot_P04183 [extracellular] => ADP [cytosol] + dUMP [cytosol]. (No1), encoded by TK1.
- 2-deoxy-D-ribose-1-phosphate + uracil => pmet_HMR_4680 in the cytosol. (arm), encoded by UPP2 or UPP1.
- 10-formyl-THF [cytosol] + GAR [cytosol] + 3.7037e-05 prot_P22102 [extracellular] => N-formyl-GAR [cytosol] + THF [cytosol]. (No1), encoded by GART.
- ATP [mitochondria] + deoxyuridine [mitochondria] + 5.24109e-05 prot_O00142 [extracellular] => ADP [mitochondria] + dUMP [mitochondria]. (No1), encoded by TK2.
- ATP [mitochondria] + dUMP [mitochondria] + 5.78704e-05 prot_P23919 [extracellular] => ADP [mitochondria] + dUDP [mitochondria]. (No1), encoded by DTYMK.
- dUMP + H2O => pmet_HMR_6626 in the mitochondria. (arm), encoded by NT5C or NT5M.
- DNA + H2O => pmet_HMR_7163 in the cytosol. (arm), encoded by RAD1 or RAD9A or TREX2.
- AMP [lysosome] + H2O [lysosome] + 9.61169e-07 prot_P21589 [extracellular] => adenosine [lysosome] + Pi [lysosome]. (No1), encoded by NT5E.
- H2O [lysosome] + UMP [lysosome] + 9.61169e-07 prot_P21589 [extracellular] => Pi [lysosome] + uridine [lysosome]. (No1), encoded by NT5E.
- CMP [lysosome] + H2O [lysosome] + 9.61169e-07 prot_P21589 [extracellular] => cytidine [lysosome] + Pi [lysosome]. (No1), encoded by NT5E.
- dTMP [lysosome] + H2O [lysosome] + 4.56871e-05 prot_Q8TCD5 [extracellular] => Pi [lysosome] + thymidine [lysosome]. (No1), encoded by NT5C.
- GMP [lysosome] + H2O [lysosome] + 9.61169e-07 prot_P21589 [extracellular] => guanosine [lysosome] + Pi [lysosome]. (No1), encoded by NT5E.
- ADP [cytosol] + GDP [cytosol] + 3.54761e-07 prot_Q9Y6K8 [extracellular] => AMP [cytosol] + GTP [cytosol]. (No1), encoded by AK5.
- ADP [mitochondria] + GDP [mitochondria] + 2.37417e-06 prot_Q9UIJ7 [extracellular] => AMP [mitochondria] + GTP [mitochondria]. (No1), encoded by AK3.
- 2 UDP [cytosol] + 1.47754e-06 prot_P30085 [extracellular] => UMP [cytosol] + UTP [cytosol]. (No1), encoded by CMPK1.
- 2 UDP [nucleus] + 1.47754e-06 prot_P30085 [extracellular] => UMP [nucleus] + UTP [nucleus]. (No1), encoded by CMPK1.
- CTP [nucleus] + UMP [nucleus] + 1.47754e-06 prot_P30085 [extracellular] => CDP [nucleus] + UDP [nucleus]. (reversible) (No1), encoded by CMPK1.
- CDP [nucleus] + UDP [nucleus] + 1.47754e-06 prot_P30085 [extracellular] => CTP [nucleus] + UMP [nucleus]. (No1), encoded by CMPK1.
- ADP [nucleus] + CTP [nucleus] + 1.213e-06 prot_P15531 [extracellular] => ATP [nucleus] + CDP [nucleus]. (No1), encoded by NME1.
- CDP [nucleus] + dGDP [nucleus] + 1.47754e-06 prot_P30085 [extracellular] => CMP [nucleus] + dGTP [nucleus]. (No1), encoded by CMPK1.
- ADP [nucleus] + dGTP [nucleus] + 1.98413e-07 prot_P15531 [extracellular] => ATP [nucleus] + dGDP [nucleus]. (No1), encoded by NME1.
- dGDP [nucleus] + UDP [nucleus] + 1.47754e-06 prot_P30085 [extracellular] => dGTP [nucleus] + UMP [nucleus]. (No1), encoded by CMPK1.
- dGTP [nucleus] + UMP [nucleus] + 1.47754e-06 prot_P30085 [extracellular] => dGDP [nucleus] + UDP [nucleus]. (reversible) (No1), encoded by CMPK1.
- dCDP [nucleus] + dGDP [nucleus] + 1.47754e-06 prot_P30085 [extracellular] => dCMP [nucleus] + dGTP [nucleus]. (No1), encoded by CMPK1.
- ADP [nucleus] + dCMP [nucleus] + 8.52079e-05 prot_P27707 [extracellular] => ATP [nucleus] + deoxycytidine [nucleus]. (No1), encoded by DCK.
- deoxycytidine [nucleus] + H2O [nucleus] + 2.89352e-07 prot_Q9GZX7 [extracellular] => deoxyuridine [nucleus] + NH3 [nucleus]. (No1), encoded by AICDA.
- ATP [nucleus] + deoxycytidine [nucleus] + 0.000694444 prot_P27707 [extracellular] => ADP [nucleus] + dCMP [nucleus]. (reversible) (No1), encoded by DCK.
- dCMP [nucleus] + UDP [nucleus] + 8.52079e-05 prot_P27707 [extracellular] => deoxycytidine [nucleus] + UTP [nucleus]. (No1), encoded by DCK.
- deoxycytidine [nucleus] + UTP [nucleus] + 0.00155183 prot_P27707 [extracellular] => dCMP [nucleus] + UDP [nucleus]. (reversible) (No1), encoded by DCK.
- dCMP [nucleus] + dGTP [nucleus] + 3.80518e-06 prot_P30085 [extracellular] => dCDP [nucleus] + dGDP [nucleus]. (reversible) (No1), encoded by CMPK1.
- dCDP [nucleus] + UDP [nucleus] + 1.47754e-06 prot_P30085 [extracellular] => dCTP [nucleus] + UMP [nucleus]. (No1), encoded by CMPK1.
- ADP [nucleus] + dCTP [nucleus] + 1.98413e-07 prot_P15531 [extracellular] => ATP [nucleus] + dCDP [nucleus]. (No1), encoded by NME1.
- 2 dCDP [nucleus] + 1.47754e-06 prot_P30085 [extracellular] => dCMP [nucleus] + dCTP [nucleus]. (No1), encoded by CMPK1.
- dCMP [nucleus] + dCTP [nucleus] + 3.80518e-06 prot_P30085 [extracellular] => 2 dCDP [nucleus]. (reversible) (No1), encoded by CMPK1.
- dADP [nucleus] + dCDP [nucleus] + 1.47754e-06 prot_P30085 [extracellular] => dATP [nucleus] + dCMP [nucleus]. (No1), encoded by CMPK1.
- ADP [nucleus] + dATP [nucleus] + 1.98413e-07 prot_P15531 [extracellular] => ATP [nucleus] + dADP [nucleus]. (No1), encoded by NME1.
- dADP [nucleus] + UDP [nucleus] + 1.47754e-06 prot_P30085 [extracellular] => dATP [nucleus] + UMP [nucleus]. (No1), encoded by CMPK1.
- dATP [nucleus] + UMP [nucleus] + 1.47754e-06 prot_P30085 [extracellular] => dADP [nucleus] + UDP [nucleus]. (reversible) (No1), encoded by CMPK1.
- CDP [nucleus] + dADP [nucleus] + 1.47754e-06 prot_P30085 [extracellular] => CMP [nucleus] + dATP [nucleus]. (No1), encoded by CMPK1.
- dATP [nucleus] + dCMP [nucleus] + 3.80518e-06 prot_P30085 [extracellular] => dADP [nucleus] + dCDP [nucleus]. (reversible) (No1), encoded by CMPK1.
- ATP [nucleus] + dADP [nucleus] + 1.05219e-06 prot_P15531 [extracellular] => ADP [nucleus] + dATP [nucleus]. (reversible) (No1), encoded by NME1.
- CMP [nucleus] + dATP [nucleus] + 2.13675e-06 prot_P30085 [extracellular] => CDP [nucleus] + dADP [nucleus]. (reversible) (No1), encoded by CMPK1.
- ADP [nucleus] + CDP [nucleus] + 1.47754e-06 prot_P30085 [extracellular] => ATP [nucleus] + CMP [nucleus]. (No1), encoded by CMPK1.
- CDP [nucleus] + dCDP [nucleus] + 1.47754e-06 prot_P30085 [extracellular] => CTP [nucleus] + dCMP [nucleus]. (No1), encoded by CMPK1.
- CTP [nucleus] + dCMP [nucleus] + 3.80518e-06 prot_P30085 [extracellular] => CDP [nucleus] + dCDP [nucleus]. (reversible) (No1), encoded by CMPK1.
- CDP [nucleus] + GDP [nucleus] + 7.30994e-06 prot_P30085 [extracellular] => CMP [nucleus] + GTP [nucleus]. (No1), encoded by CMPK1.
- 2 CDP [nucleus] + 1.47754e-06 prot_P30085 [extracellular] => CMP [nucleus] + CTP [nucleus]. (No1), encoded by CMPK1.
- CMP [nucleus] + CTP [nucleus] + 2.13675e-06 prot_P30085 [extracellular] => 2 CDP [nucleus]. (reversible) (No1), encoded by CMPK1.
- CDP [nucleus] + UDP [nucleus] + 1.47754e-06 prot_P30085 [extracellular] => CMP [nucleus] + UTP [nucleus]. (No1), encoded by CMPK1.
- ADP [nucleus] + UTP [nucleus] + 1.98413e-07 prot_P15531 [extracellular] => ATP [nucleus] + UDP [nucleus]. (No1), encoded by NME1.
- UMP [nucleus] + UTP [nucleus] + 1.47754e-06 prot_P30085 [extracellular] => 2 UDP [nucleus]. (reversible) (No1), encoded by CMPK1.
- dCMP [nucleus] + UTP [nucleus] + 3.80518e-06 prot_P30085 [extracellular] => dCDP [nucleus] + UDP [nucleus]. (reversible) (No1), encoded by CMPK1.
- dCDP [nucleus] + UDP [nucleus] + 1.47754e-06 prot_P30085 [extracellular] => dCMP [nucleus] + UTP [nucleus]. (No1), encoded by CMPK1.
- ATP [nucleus] + dCMP [nucleus] + 3.80518e-06 prot_P30085 [extracellular] => ADP [nucleus] + dCDP [nucleus]. (reversible) (No1), encoded by CMPK1.
- ADP [nucleus] + dCDP [nucleus] + 1.47754e-06 prot_P30085 [extracellular] => ATP [nucleus] + dCMP [nucleus]. (No1), encoded by CMPK1.
- dCMP [nucleus] + GTP [nucleus] + 3.80518e-06 prot_P30085 [extracellular] => dCDP [nucleus] + GDP [nucleus]. (reversible) (No1), encoded by CMPK1.
- dCDP [nucleus] + GDP [nucleus] + 7.30994e-06 prot_P30085 [extracellular] => dCMP [nucleus] + GTP [nucleus]. (No1), encoded by CMPK1.
- CDP [nucleus] + dCDP [nucleus] + 1.47754e-06 prot_P30085 [extracellular] => CMP [nucleus] + dCTP [nucleus]. (No1), encoded by CMPK1.
- dCTP [nucleus] + UMP [nucleus] + 1.47754e-06 prot_P30085 [extracellular] => dCDP [nucleus] + UDP [nucleus]. (reversible) (No1), encoded by CMPK1.
- ATP [nucleus] + dCDP [nucleus] + 1.05219e-06 prot_P15531 [extracellular] => ADP [nucleus] + dCTP [nucleus]. (reversible) (No1), encoded by NME1.
- CMP [nucleus] + dCTP [nucleus] + 2.13675e-06 prot_P30085 [extracellular] => CDP [nucleus] + dCDP [nucleus]. (reversible) (No1), encoded by CMPK1.
- ATP [nucleus] + CDP [nucleus] + 1.05219e-06 prot_P15531 [extracellular] => ADP [nucleus] + CTP [nucleus]. (reversible) (No1), encoded by NME1.
- CMP [nucleus] + UTP [nucleus] + 2.13675e-06 prot_P30085 [extracellular] => CDP [nucleus] + UDP [nucleus]. (reversible) (No1), encoded by CMPK1.
- GTP [nucleus] + UMP [nucleus] + 1.47754e-06 prot_P30085 [extracellular] => GDP [nucleus] + UDP [nucleus]. (reversible) (No1), encoded by CMPK1.
- ATP [nucleus] + UMP [nucleus] + 1.47754e-06 prot_P30085 [extracellular] => ADP [nucleus] + UDP [nucleus]. (reversible) (No1), encoded by CMPK1.
- ATP [nucleus] + dGDP [nucleus] + 1.05219e-06 prot_P15531 [extracellular] => ADP [nucleus] + dGTP [nucleus]. (reversible) (No1), encoded by NME1.
- CMP [nucleus] + dGTP [nucleus] + 2.13675e-06 prot_P30085 [extracellular] => CDP [nucleus] + dGDP [nucleus]. (reversible) (No1), encoded by CMPK1.
- GDP [cytosol] + UDP [cytosol] + 7.30994e-06 prot_P30085 [extracellular] => GTP [cytosol] + UMP [cytosol]. (No1), encoded by CMPK1.
- GDP [nucleus] + UDP [nucleus] + 7.30994e-06 prot_P30085 [extracellular] => GTP [nucleus] + UMP [nucleus]. (No1), encoded by CMPK1.
- ADP [mitochondria] + UDP [mitochondria] + 1.47754e-06 prot_Q5EBM0 [extracellular] => ATP [mitochondria] + UMP [mitochondria]. (No1), encoded by CMPK2.
- H2O [mitochondria] + UMP [mitochondria] + 2.86074e-07 prot_Q9NPB1 [extracellular] => Pi [mitochondria] + uridine [mitochondria]. (No1), encoded by NT5M.
- ATP [mitochondria] + UMP [mitochondria] + 1.47754e-06 prot_Q5EBM0 [extracellular] => ADP [mitochondria] + UDP [mitochondria]. (reversible) (No1), encoded by CMPK2.
- ADP [nucleus] + UDP [nucleus] + 1.47754e-06 prot_P30085 [extracellular] => ATP [nucleus] + UMP [nucleus]. (No1), encoded by CMPK1.
- ADP + dITP => pmet_HMR_7878 in the cytosol. (arm), encoded by NME1-NME2 or NME3 or NME4 or NME5 or NME7 or NME6 or NME1 or NME2.
- dITP [cytosol] + H+ [cytosol] + H2O [cytosol] + 4.2735e-07 prot_Q9BY32 [extracellular] => dIMP [cytosol] + PPi [cytosol]. (No1), encoded by ITPA.
- dIMP [cytosol] + H2O [cytosol] + 2.86074e-07 prot_Q8TCD5 [extracellular] => deoxyinosine [cytosol] + H+ [cytosol] + Pi [cytosol]. (No1), encoded by NT5C.
- ADP [nucleus] + GTP [nucleus] + 5.62303e-06 prot_P15531 [extracellular] => ATP [nucleus] + GDP [nucleus]. (No1), encoded by NME1.
- cGMP + H2O => pmet_HMR_8083 in the nucleus. (arm), encoded by PDE4A or PDE8A or PDE6C or PDE4C or ENSG00000112541 or PDE8B or PDE4D or PDE1A or PDE1B or PDE11A or PDE6A or PDE6B or IL18BP or PDE5A or PDE6H or PDE3B or PDE1C or PDE6D or PDE9A or PDE7B or PDE3A or PDE4B or PDE6G or PDE2A or PDE7A.
- cGMP + H2O => pmet_HMR_8085 in the Golgi apparatus. (arm), encoded by PDE4A or PDE8A or PDE6C or PDE4C or ENSG00000112541 or PDE8B or PDE4D or PDE1A or PDE1B or PDE11A or PDE6A or PDE6B or IL18BP or PDE5A or PDE6H or PDE3B or PDE1C or PDE6D or PDE9A or PDE7B or PDE3A or PDE4B or PDE6G or PDE2A or PDE7A.
- cAMP + H2O => pmet_HMR_8087 in the Golgi apparatus. (arm), encoded by PDE4A or PDE8A or PDE6C or PDE4C or ENSG00000112541 or PDE8B or PDE4D or PDE1A or PDE1B or PDE11A or PDE6A or PDE6B or IL18BP or PDE5A or PDE6H or PDE3B or PDE1C or PDE6D or PDE9A or PDE7B or PDE3A or PDE4B or PDE6G or PDE2A or PDE7A.
- ADP-glucose + H2O => pmet_HMR_8443 in the cytosol. (arm), encoded by NUDT5 or ADPRM or NUDT9.
- ADP-mannose + H2O => pmet_HMR_8444 in the cytosol. (arm), encoded by NUDT5 or ADPRM or NUDT9.
- cytidine [nucleus] + H2O [nucleus] + 5.78704e-05 prot_Q9GZX7 [extracellular] => NH3 [nucleus] + uridine [nucleus]. (No1), encoded by AICDA.
- deoxyadenosine + H2O + 1.54321e-06 prot_P00813 => deoxyinosine + NH3 in the extracellular. (No1), encoded by ADA.
- ATP + 2 H2O => pmet_HMR_8474 in the extracellular. (arm), encoded by ENTPD2 or ENTPD1 or ENTPD3 or CANT1 or ENTPD5 or ENTPD8 or ENTPD4 or ENTPD6.
- H+ + NADPH + oxidized thioredoxin => pmet_HMR_8482 in the mitochondria. (arm), encoded by TXNRD2 or TXNRD3 or TXNRD1.
- H2O + UDP => pmet_HMR_8485 in the Golgi apparatus. (arm), encoded by CANT1 or ENTPD4 or ENTPD6.
- H2O + UMP => pmet_HMR_8487 in the extracellular. (arm), encoded by NT5C3A or NT5E.
- H2O [cytosol] + XTP [cytosol] + 4.2735e-07 prot_Q9BY32 [extracellular] => PPi [cytosol] + xanthosine-5-phosphate [cytosol]. (No1), encoded by ITPA.
- H2O [cytosol] + ITP [cytosol] + 4.2735e-07 prot_Q9BY32 [extracellular] => IMP [cytosol] + PPi [cytosol]. (No1), encoded by ITPA.
- CMP [cytosol] + GTP [cytosol] + 2.13675e-06 prot_P30085 [extracellular] => CDP [cytosol] + GDP [cytosol]. (reversible) (No1), encoded by CMPK1.
- ATP [cytosol] + CMP [cytosol] + 2.13675e-06 prot_P30085 [extracellular] => ADP [cytosol] + CDP [cytosol]. (reversible) (No1), encoded by CMPK1.
- ATP [mitochondria] + CMP [mitochondria] + 2.13675e-06 prot_Q5EBM0 [extracellular] => ADP [mitochondria] + CDP [mitochondria]. (reversible) (No1), encoded by CMPK2.
- ADP [mitochondria] + CDP [mitochondria] + 1.47754e-06 prot_Q5EBM0 [extracellular] => ATP [mitochondria] + CMP [mitochondria]. (No1), encoded by CMPK2.
- deoxyuridine + Pi => pmet_HMR_4680_REV in the cytosol. (reversible) (arm), encoded by UPP2 or UPP1.
- AMP [cytosol] + GTP [cytosol] + 3.29785e-07 prot_Q9Y6K8 [extracellular] => ADP [cytosol] + GDP [cytosol]. (reversible) (No1), encoded by AK5.
- AMP [mitochondria] + GTP [mitochondria] + 2.37417e-06 prot_Q9UIJ7 [extracellular] => ADP [mitochondria] + GDP [mitochondria]. (reversible) (No1), encoded by AK3.
- ATP + dIDP => pmet_HMR_7878_REV in the cytosol. (reversible) (arm), encoded by NME1-NME2 or NME3 or NME4 or NME5 or NME7 or NME6 or NME1 or NME2.
- ATP [nucleus] + GDP [nucleus] + 1.05219e-06 prot_P15531 [extracellular] => ADP [nucleus] + GTP [nucleus]. (reversible) (No1), encoded by NME1.
- ATP [mitochondria] + UDP [mitochondria] + 1.05219e-06 prot_O00746 [extracellular] => ADP [mitochondria] + UTP [mitochondria]. (reversible) (No1), encoded by NME4.
- ADP [mitochondria] + UTP [mitochondria] + 1.98413e-07 prot_O00746 [extracellular] => ATP [mitochondria] + UDP [mitochondria]. (No1), encoded by NME4.
- ATP [nucleus] + UDP [nucleus] + 1.05219e-06 prot_P15531 [extracellular] => ADP [nucleus] + UTP [nucleus]. (reversible) (No1), encoded by NME1.
- ATP [nucleus] + CMP [nucleus] + 2.13675e-06 prot_P30085 [extracellular] => ADP [nucleus] + CDP [nucleus]. (reversible) (No1), encoded by CMPK1.
- CMP [nucleus] + GTP [nucleus] + 2.13675e-06 prot_P30085 [extracellular] => CDP [nucleus] + GDP [nucleus]. (reversible) (No1), encoded by CMPK1.
- ADP [nucleus] + dITP [nucleus] + 1.98413e-07 prot_P15531 [extracellular] => ATP [nucleus] + dIDP [nucleus]. (No1), encoded by NME1.
- ATP [nucleus] + dIDP [nucleus] + 1.05219e-06 prot_P15531 [extracellular] => ADP [nucleus] + dITP [nucleus]. (reversible) (No1), encoded by NME1.
- ADP [mitochondria] + dTTP [mitochondria] + 1.98413e-07 prot_O00746 [extracellular] => ATP [mitochondria] + dTDP [mitochondria]. (No1), encoded by NME4.
- ATP [mitochondria] + dTDP [mitochondria] + 2.08855e-05 prot_O00746 [extracellular] => ADP [mitochondria] + dTTP [mitochondria]. (reversible) (No1), encoded by NME4.
- ADP [nucleus] + dTTP [nucleus] + 1.98413e-07 prot_P15531 [extracellular] => ATP [nucleus] + dTDP [nucleus]. (No1), encoded by NME1.
- ATP [nucleus] + dTDP [nucleus] + 2.08855e-05 prot_P15531 [extracellular] => ADP [nucleus] + dTTP [nucleus]. (reversible) (No1), encoded by NME1.
- ADP [nucleus] + dUTP [nucleus] + 1.98413e-07 prot_P15531 [extracellular] => ATP [nucleus] + dUDP [nucleus]. (No1), encoded by NME1.
- ATP [nucleus] + dUDP [nucleus] + 1.05219e-06 prot_P15531 [extracellular] => ADP [nucleus] + dUTP [nucleus]. (reversible) (No1), encoded by NME1.
- dUTP [nucleus] + H2O [nucleus] + 3.0292e-05 prot_P33316 [extracellular] => dUMP [nucleus] + PPi [nucleus]. (No1), encoded by DUT.
- ADP [mitochondria] + dCTP [mitochondria] + 1.98413e-07 prot_O00746 [extracellular] => ATP [mitochondria] + dCDP [mitochondria]. (No1), encoded by NME4.
- ATP [mitochondria] + dCDP [mitochondria] + 1.05219e-06 prot_O00746 [extracellular] => ADP [mitochondria] + dCTP [mitochondria]. (reversible) (No1), encoded by NME4.
- ADP [nucleus] + ITP [nucleus] + 1.98413e-07 prot_P15531 [extracellular] => ATP [nucleus] + IDP [nucleus]. (No1), encoded by NME1.
- ATP [nucleus] + IDP [nucleus] + 1.05219e-06 prot_P15531 [extracellular] => ADP [nucleus] + ITP [nucleus]. (reversible) (No1), encoded by NME1.
- adenosine [cytosol] + Pi [cytosol] + 0.000163399 prot_P00491 [extracellular] => adenine [cytosol] + ribose-1-phosphate [cytosol]. (No1), encoded by PNP.
- adenine [cytosol] + ribose-1-phosphate [cytosol] + 2.52525e-06 prot_P00491 [extracellular] => adenosine [cytosol] + Pi [cytosol]. (reversible) (No1), encoded by PNP.

Genes: DUT, ITPA, CMPK1, DTYMK, ENTPD1, ENTPD3, ENTPD8, CMPK2, TK1, ENTPD2, DNM2, DNM1L, EEF1A2, DNM1, EFL1, EEF1A1, GFM2, EEF2, GFM1, CANT1, TUFM, ENTPD5, ENTPD4, ENTPD6, DNM3, UCK1, UCK2, UCKL1, PAPSS1, PAPSS2, TK2, DCTD, DCTPP1, DGUOK, ADA, UPP2, UPP1, GART, NT5C, NT5M, REV3L, POLA2, POLQ, POLD1, POLB, POLD3, POLE2, POLI, POLA1, POLD2, RFC5, TENT4A, POLE4, POLK, POLM, POLN, MYBBP1A, POLG, POLE3, POLL, POLH, POLD4, POLE, POLG2, PNPT1, RAD1, RAD9A, TREX2, NT5E, AK5, AK3, NME1-NME2, NME3, NME4, NME5, NME7, NME6, NME1, NME2, PDE4A, PDE8A, PDE6C, PDE4C, ENSG00000112541, PDE8B, PDE4D, PDE1A, PDE1B, PDE11A, PDE6A, PDE6B, IL18BP, PDE5A, PDE6H, PDE3B, PDE1C, PDE6D, PDE9A, PDE7B, PDE3A, PDE4B, PDE6G, PDE2A, PDE7A, NUDT5, ADPRM, NUDT9, AICDA, DCK, TXNRD2, TXNRD3, TXNRD1, PNP, NT5C3A